One subsystem of model_Cauris2020 (icakin/Candidas), a genome-scale metabolic model of an organism or community that the file does not name: 21 reactions and 18 genes.

- C15986_2,6-Dihydroxypseudooxynicotine <=> C16151_2,6-Dihydroxy-N-methylmyosmine + C00001 in the cytoplasmic. 2,6-Dihydroxypseudooxynicotine <=> 2,6-Dihydroxy-N-methylmyosmine + H2O, no gene assigned. KEGG R07947.
- C00002_ATP + C00064_L-Glutamine + C00857_Deamino-NAD+ + C00001 => C00020_AMP + C00003_NAD+ + C00025_L-Glutamate + C00013_Diphosphate in the cytoplasmic. ATP + Deamino-NAD+ + L-Glutamine + H2O => AMP + Diphosphate + NAD+ + L-Glutamate (EC 6.3.5.1), encoded by XP_085455532.1. KEGG R00257.
- C00003_NAD+ + C01997_Histone N6-acetyl-L-lysine + C00001 <=> C00080_H+ + C00153_Nicotinamide + C02415_Histone-L-lysine + C20658_O-Acetyl-ADP-ribose in the cytoplasmic. NAD+ + Histone N6-acetyl-L-lysine + H2O <=> Nicotinamide + Histone-L-lysine + O-Acetyl-ADP-ribose + H+ (EC 2.3.1.286), encoded by XP_085454305.1 or XP_085454618.1. KEGG R10633.
- C05841_Nicotinate D-ribonucleoside + C00009_Orthophosphate <=> C00620_alpha-D-Ribose 1-phosphate + C00253_Nicotinate + C00080_H+ in the cytoplasmic. Nicotinate D-ribonucleoside + Orthophosphate <=> Nicotinate + alpha-D-Ribose 1-phosphate + H+ (EC 2.4.2.1), encoded by XP_085452422.1. KEGG R02295.
- C00002_ATP + C03150_Nicotinamide-beta-riboside <=> C00008_ADP + C00080_H+ + C00455_Nicotinamide D-ribonucleotide in the cytoplasmic. ATP + Nicotinamide-beta-riboside <=> ADP + Nicotinamide D-ribonucleotide (EC 2.7.1.22), encoded by XP_085452049.1. KEGG R02324.
- C00008_ADP + C01185_Nicotinate D-ribonucleotide + C00009_Orthophosphate + C00013_Diphosphate => C00002_ATP + C00253_Nicotinate + C00080_H+ + C00119_5-Phospho-alpha-D-ribose 1-diphosphate + C00001 in the cytoplasmic. Nicotinate D-ribonucleotide + Diphosphate + ADP + Orthophosphate => Nicotinate + 5-Phospho-alpha-D-ribose 1-diphosphate + ATP + H2O + H+ (EC 6.3.4.21), encoded by XP_085452142.1. KEGG R01724.
- C00232_Succinate semialdehyde + C00006_NADP+ + C00001 => C00005_NADPH + C00042_Succinate + C00080_H+ in the cytoplasmic. Succinate semialdehyde + NADP+ + H2O => Succinate + NADPH + H+ (EC 1.2.1.79, 1.2.1.16), encoded by XP_085451243.1 or XP_085454443.1. KEGG R00714.
- C03722_Quinolinate + C00080_H+ + C00119_5-Phospho-alpha-D-ribose 1-diphosphate => C01185_Nicotinate D-ribonucleotide + C00013_Diphosphate + C00011 in the cytoplasmic. Quinolinate + 5-Phospho-alpha-D-ribose 1-diphosphate => Nicotinate D-ribonucleotide + Diphosphate + CO2 (EC 2.4.2.19), encoded by XP_085453933.1. KEGG R03348.
- C00002_ATP + C00080_H+ + C00455_Nicotinamide D-ribonucleotide <=> C00003_NAD+ + C00013_Diphosphate in the cytoplasmic. ATP + Nicotinamide D-ribonucleotide <=> Diphosphate + NAD+ (EC 2.7.7.18, 2.7.7.1), encoded by XP_085451884.1 or XP_085452190.1. KEGG R00137.
- C20743_Protein N6-acetyl-L-lysine + C00003_NAD+ + C00001 <=> C02188_Protein lysine + C00080_H+ + C00153_Nicotinamide + C20658_O-Acetyl-ADP-ribose in the cytoplasmic. NAD+ + Protein N6-acetyl-L-lysine + H2O <=> Nicotinamide + Protein lysine + O-Acetyl-ADP-ribose + H+ (EC 2.3.1.286), encoded by XP_085454305.1 or XP_085454618.1. KEGG R10634.
- C03150_Nicotinamide-beta-riboside + C00009_Orthophosphate <=> C00620_alpha-D-Ribose 1-phosphate + C00080_H+ + C00153_Nicotinamide in the cytoplasmic. Nicotinamide-beta-riboside + Orthophosphate <=> Nicotinamide + alpha-D-Ribose 1-phosphate (EC 2.4.2.1), encoded by XP_085452422.1. KEGG R02294.
- C00153_Nicotinamide + C00001 => C00014_Ammonia + C00253_Nicotinate in the cytoplasmic. Nicotinamide + H2O => Nicotinate + Ammonia (EC 3.5.1.19), encoded by XP_085452271.1. KEGG R01268.
- C00014_Ammonia + C00002_ATP + C00857_Deamino-NAD+ => C00020_AMP + C00003_NAD+ + C00013_Diphosphate in the cytoplasmic. ATP + Deamino-NAD+ + Ammonia => AMP + Diphosphate + NAD+ (EC 6.3.1.5, 6.3.5.1), encoded by XP_085455532.1. KEGG R00189.
- C00002_ATP + C00003_NAD+ => C00008_ADP + C00006_NADP+ in the cytoplasmic. ATP + NAD+ => ADP + NADP+ (EC 2.7.1.23), encoded by XP_085451330.1 or XP_085452274.1. KEGG R00104.
- C00008_ADP + C01185_Nicotinate D-ribonucleotide => C05841_Nicotinate D-ribonucleoside + C00002_ATP in the cytoplasmic. Nicotinate D-ribonucleotide + ADP => Nicotinate D-ribonucleoside + ATP (EC 2.7.1.173), encoded by XP_085452049.1. KEGG R03347.
- C01185_Nicotinate D-ribonucleotide + C00002_ATP => C00857_Deamino-NAD+ + C00013_Diphosphate in the cytoplasmic. ATP + Nicotinate D-ribonucleotide => Diphosphate + Deamino-NAD+ (EC 2.7.7.18, 2.7.7.1), encoded by XP_085451884.1 or XP_085452190.1. KEGG R03005.
- C00857_Deamino-NAD+ + C00001 <=> C01185_Nicotinate D-ribonucleotide + C00020_AMP in the cytoplasmic. Deamino-NAD+ + H2O <=> AMP + Nicotinate D-ribonucleotide (EC 3.6.1.9), encoded by XP_085452388.1. KEGG R03004.
- C00232_Succinate semialdehyde + C00003_NAD+ + C00001 => C00004_NADH + C00042_Succinate + C00080_H+ in the cytoplasmic. Succinate semialdehyde + NAD+ + H2O => Succinate + NADH + H+ (EC 1.2.1.24, 1.2.1.16), encoded by XP_085451243.1 or XP_085454443.1. KEGG R00713.
- C00003_NAD+ + C00001 => C00020_AMP + C00080_H+ + C00455_Nicotinamide D-ribonucleotide in the cytoplasmic. NAD+ + H2O => AMP + Nicotinamide D-ribonucleotide (EC 3.6.1.9), encoded by XP_085452388.1. KEGG R00103.
- C00119_5-Phospho-alpha-D-ribose 1-diphosphate + C00080_H+ + C03722_Quinolinate => C01185_Nicotinate D-ribonucleotide + C00011 + C00013_Diphosphate in the mitochondria. Quinolinate + 5-Phospho-alpha-D-ribose 1-diphosphate => Nicotinate D-ribonucleotide + Diphosphate + CO2 (EC 2.4.2.19), encoded by XP_085453933.1. KEGG R03348.
- 2 C00007_Oxygen + 2 C03458_2,3,6-Trihydroxypyridine <=> 2 C00027_Hydrogen peroxide + C16152_Blue pigment in the cytoplasmic. 2 2,3,6-Trihydroxypyridine + 2 Oxygen <=> Blue pigment + 2 Hydrogen peroxide (EC 1.3.3.6), encoded by XP_085454067.1 or XP_085454068.1 or XP_085455297.1. KEGG R07948.

Genes: XP_085452422.1, XP_085455532.1, XP_085452049.1, XP_085453933.1, XP_085452142.1, XP_085454305.1, XP_085454618.1, XP_085454067.1, XP_085454068.1, XP_085455297.1, XP_085451243.1, XP_085454443.1, XP_085452271.1, XP_085451330.1, XP_085452274.1, XP_085452388.1, XP_085451884.1, XP_085452190.1

Subsystem: Nicotinate and nicotinamide metabolism